A KEGG organism pathway
Organism: Shouchella lehensis (Prokaryotes > Bacteria > Bacilli > Shouchella) (part 1 of 2)
The steps and any description are KEGG's general ones. This genome's genes are matched to them by orthology.

Reaction sequence 1
Step 1: GTP => 2,5-Diamino-6-(5-phospho-D-ribosylamino)pyrimidin-4(3H)-one. GTP + 4 H2O <=> Formate + 2,5-Diamino-6-(5-phospho-D-ribosylamino)pyrimidin-4(3H)-one + 2 Orthophosphate (R00425, EC 3.5.4.25). Catalysed by 3,4-dihydroxy 2-butanone 4-phosphate synthase / GTP cyclohydrolase II: BleG1_2103.
Step 2: 2,5-Diamino-6-(5-phospho-D-ribosylamino)pyrimidin-4(3H)-one => 5-Amino-6-(5'-phosphoribosylamino)uracil. 2,5-Diamino-6-(5-phospho-D-ribosylamino)pyrimidin-4(3H)-one + H2O <=> 5-Amino-6-(5'-phosphoribosylamino)uracil + Ammonia (R03459, EC 3.5.4.26). Catalysed by diaminohydroxyphosphoribosylaminopyrimidine deaminase / 5-amino-6-(5-phosphoribosylamino)uracil reductase: BleG1_3868.
Step 3: 5-Amino-6-(5'-phosphoribosylamino)uracil => 5-Amino-6-(5'-phospho-D-ribitylamino)uracil. 5-Amino-6-(5'-phospho-D-ribitylamino)uracil + NADP+ <=> 5-Amino-6-(5'-phosphoribosylamino)uracil + NADPH + H+ (R03458, EC 1.1.1.193). Catalysed by diaminohydroxyphosphoribosylaminopyrimidine deaminase / 5-amino-6-(5-phosphoribosylamino)uracil reductase: BleG1_3868.
Step 4: 5-Amino-6-(5'-phospho-D-ribitylamino)uracil => 5-Amino-6-(1-D-ribitylamino)uracil. 5-Amino-6-(5'-phospho-D-ribitylamino)uracil + H2O <=> 5-Amino-6-(1-D-ribitylamino)uracil + Orthophosphate (R07280, EC 3.1.3.104). Catalysed by 5-amino-6-(5-phospho-D-ribitylamino)uracil phosphatase: BleG1_2559, BleG1_3820.
Step 5: New starting compound: D-Ribulose 5-phosphate => L-3,4-Dihydroxybutan-2-one 4-phosphate. D-Ribulose 5-phosphate <=> L-3,4-Dihydroxybutan-2-one 4-phosphate + Formate (R07281, EC 4.1.99.12). Catalysed by 3,4-dihydroxy 2-butanone 4-phosphate synthase / GTP cyclohydrolase II: BleG1_2103.
Step 6: 5-Amino-6-(1-D-ribitylamino)uracil + L-3,4-Dihydroxybutan-2-one 4-phosphate => 6,7-Dimethyl-8-(D-ribityl)lumazine. 5-Amino-6-(1-D-ribitylamino)uracil + L-3,4-Dihydroxybutan-2-one 4-phosphate <=> 6,7-Dimethyl-8-(D-ribityl)lumazine + 2 H2O + Orthophosphate (R04457, EC 2.5.1.78). Catalysed by 6,7-dimethyl-8-ribityllumazine synthase: BleG1_2102.
Step 7: 6,7-Dimethyl-8-(D-ribityl)lumazine => Riboflavin. 2 6,7-Dimethyl-8-(D-ribityl)lumazine <=> Riboflavin + 5-Amino-6-(1-D-ribitylamino)uracil (R00066, EC 2.5.1.9). Catalysed by riboflavin synthase: BleG1_2104.
Step 8: Riboflavin => FMN. ATP + Riboflavin <=> ADP + FMN (R00549, EC 2.7.1.26). Catalysed by riboflavin kinase / FMN adenylyltransferase: BleG1_2211.
Step 9: FMN => FAD. ATP + FMN <=> Diphosphate + FAD (R00161, EC 2.7.7.2). Catalysed by riboflavin kinase / FMN adenylyltransferase: BleG1_2211.

Reaction sequence 2
Step 1: L-Glutamyl-tRNA(Glu) => (S)-4-Amino-5-oxopentanoate. L-Glutamyl-tRNA(Glu) + NADPH + H+ <=> (S)-4-Amino-5-oxopentanoate + tRNA(Glu) + NADP+ (R04109, EC 1.2.1.70). Catalysed by glutamyl-tRNA reductase: BleG1_2622.
Step 2: (S)-4-Amino-5-oxopentanoate => 5-Aminolevulinate. 5-Aminolevulinate <=> (S)-4-Amino-5-oxopentanoate (R02272, EC 5.4.3.8). Catalysed by glutamate-1-semialdehyde 2,1-aminomutase: BleG1_1212, BleG1_2618.
Step 3: 5-Aminolevulinate => Porphobilinogen. 2 5-Aminolevulinate <=> Porphobilinogen + 2 H2O (R00036, EC 4.2.1.24). Catalysed by porphobilinogen synthase: BleG1_2619.
Step 4: Porphobilinogen => Hydroxymethylbilane. 4 Porphobilinogen + H2O <=> Hydroxymethylbilane + 4 Ammonia (R00084, EC 2.5.1.61). Catalysed by hydroxymethylbilane synthase: BleG1_2621.
Step 5: Hydroxymethylbilane => Uroporphyrinogen III. Hydroxymethylbilane <=> Uroporphyrinogen III + H2O (R03165, EC 4.2.1.75). Catalysed by uroporphyrinogen-III synthase: BleG1_1424, BleG1_2620; uroporphyrinogen III methyltransferase / synthase: BleG1_0796.
Step 6: Uroporphyrinogen III => Coproporphyrinogen III. Uroporphyrinogen III <=> Coproporphyrinogen III + 4 CO2 (R03197, EC 4.1.1.37). Catalysed by uroporphyrinogen decarboxylase: BleG1_1353.
Step 7: Coproporphyrinogen III => Coproporphyrin III. Coproporphyrinogen III + 3 Oxygen <=> Coproporphyrin III + 3 Hydrogen peroxide (R04178, EC 1.3.3.15). Catalysed by protoporphyrinogen/coproporphyrinogen III oxidase: BleG1_1355.
Step 8: Coproporphyrin III => Fe-coproporphyrin III. Fe-coproporphyrin III + 2 H+ <=> Coproporphyrin III + Fe2+ (R11329, EC 4.99.1.9). Catalysed by protoporphyrin/coproporphyrin ferrochelatase: BleG1_1354.
Step 9: Fe-coproporphyrin III => Heme. Fe-coproporphyrin III + 2 Hydrogen peroxide <=> Heme + 2 CO2 + 4 H2O (R11522, EC 1.3.98.5). Catalysed by hydrogen peroxide-dependent heme synthase: BleG1_3772.

Reaction sequence 3 (genes listed for only part of it)
Step 1: GTP => Formamidopyrimidine nucleoside triphosphate. GTP + H2O <=> Formamidopyrimidine nucleoside triphosphate (R00428, EC 3.5.4.16). Catalysed by GTP cyclohydrolase IA: BleG1_2037; GTP cyclohydrolase IB: BleG1_0683.
Step 2: Formamidopyrimidine nucleoside triphosphate => 2,5-Diaminopyrimidine nucleoside triphosphate. Formamidopyrimidine nucleoside triphosphate + H2O <=> 2,5-Diaminopyrimidine nucleoside triphosphate + Formate (R05046, EC 3.5.4.16). Catalysed by GTP cyclohydrolase IA: BleG1_2037; GTP cyclohydrolase IB: BleG1_0683.
Step 3: 2,5-Diaminopyrimidine nucleoside triphosphate <=> 2,5-Diamino-6-(5'-triphosphoryl-3',4'-trihydroxy-2'-oxopentyl)-amino-4-oxopyrimidine (R05048, EC 3.5.4.16). Catalysed by GTP cyclohydrolase IA: BleG1_2037; GTP cyclohydrolase IB: BleG1_0683.
Step 4: 2,5-Diamino-6-(5'-triphosphoryl-3',4'-trihydroxy-2'-oxopentyl)-amino-4-oxopyrimidine => 7,8-Dihydroneopterin 3'-triphosphate. 7,8-Dihydroneopterin 3'-triphosphate + H2O <=> 2,5-Diamino-6-(5'-triphosphoryl-3',4'-trihydroxy-2'-oxopentyl)-amino-4-oxopyrimidine (R04639, EC 3.5.4.16). Catalysed by GTP cyclohydrolase IA: BleG1_2037; GTP cyclohydrolase IB: BleG1_0683.
Step 5: 7,8-Dihydroneopterin 3'-triphosphate => Dihydroneopterin phosphate. 7,8-Dihydroneopterin 3'-triphosphate + H2O <=> Dihydroneopterin phosphate + Diphosphate (R04638, EC 3.6.1.67). Catalysed by dihydroneopterin triphosphate diphosphatase: BleG1_0736.
Step 6: Dihydroneopterin phosphate => 7,8-Dihydroneopterin. Reaction R04621. No gene is listed for this step.
- Alternative to steps 5-6: 7,8-Dihydroneopterin 3'-triphosphate => 7,8-Dihydroneopterin. 7,8-Dihydroneopterin 3'-triphosphate + 3 H2O <=> 7,8-Dihydroneopterin + 3 Orthophosphate (R04620, EC 3.1.3.1). Catalysed by alkaline phosphatase: BleG1_3809.
Step 7: 7,8-Dihydroneopterin => 6-(Hydroxymethyl)-7,8-dihydropterin. 7,8-Dihydroneopterin <=> Glycolaldehyde + 6-(Hydroxymethyl)-7,8-dihydropterin (R03504, EC 4.1.2.25). Catalysed by 7,8-dihydroneopterin aldolase/epimerase/oxygenase: BleG1_4101.
Step 8: 6-(Hydroxymethyl)-7,8-dihydropterin => 6-Hydroxymethyl-7,8-dihydropterin diphosphate. ATP + 6-(Hydroxymethyl)-7,8-dihydropterin <=> AMP + 6-Hydroxymethyl-7,8-dihydropterin diphosphate (R03503, EC 2.7.6.3). Catalysed by 2-amino-4-hydroxy-6-hydroxymethyldihydropteridine diphosphokinase: BleG1_4102.
Step 9: From the product of step 7: 6-(Hydroxymethyl)-7,8-dihydropterin => Dihydropteroate. 6-(Hydroxymethyl)-7,8-dihydropterin + 4-Aminobenzoate <=> Dihydropteroate + H2O (R03066, EC 2.5.1.15). Catalysed by dihydropteroate synthase: BleG1_4100.
Step 10: From the product of step 8: 6-Hydroxymethyl-7,8-dihydropterin diphosphate => Dihydropteroate. 6-Hydroxymethyl-7,8-dihydropterin diphosphate + 4-Aminobenzoate <=> Diphosphate + Dihydropteroate (R03067, EC 2.5.1.15). Catalysed by dihydropteroate synthase: BleG1_4100.
Step 11: Dihydropteroate => Dihydrofolate. ATP + Dihydropteroate + L-Glutamate <=> ADP + Orthophosphate + Dihydrofolate (R02237, EC 6.3.2.12, 6.3.2.17). Catalysed by dihydrofolate synthase / folylpolyglutamate synthase: BleG1_2611.
Step 12: Dihydrofolate <=> Tetrahydrofolate. Tetrahydrofolate + NAD+ <=> Dihydrofolate + NADH + H+ (R00936, EC 1.5.1.3). Catalysed by dihydrofolate reductase: BleG1_2953. Alternatively: Tetrahydrofolate + NADP+ <=> Dihydrofolate + NADPH + H+ (R00939, EC 1.5.1.3). Catalysed by dihydrofolate reductase: BleG1_2953.

Reaction sequence 4
Step 1: UMP <=> UDP. ATP + UMP <=> ADP + UDP (R00158, EC 2.7.4.22). Catalysed by uridylate kinase: BleG1_2227.
Step 2: UDP <=> UTP. ATP + UDP <=> ADP + UTP (R00156, EC 2.7.4.6). Catalysed by nucleoside-diphosphate kinase: BleG1_2031.
Step 3: UTP => CTP. ATP + UTP + Ammonia <=> ADP + Orthophosphate + CTP (R00571, EC 6.3.4.2). Catalysed by CTP synthase: BleG1_3745. Alternatively: ATP + UTP + L-Glutamine + H2O <=> ADP + Orthophosphate + CTP + L-Glutamate (R00573, EC 6.3.4.2). Catalysed by CTP synthase: BleG1_3745.
Step 4: CTP <=> CDP. ATP + CDP <=> ADP + CTP (R00570, EC 2.7.4.6). Catalysed by nucleoside-diphosphate kinase: BleG1_2031.

Reaction sequence 5
Step 1: L-Aspartate => Iminoaspartate. L-Aspartate + Oxygen <=> Iminoaspartate + Hydrogen peroxide (R00481, EC 1.4.3.16). Catalysed by L-aspartate oxidase: BleG1_1362.
Step 2: Iminoaspartate => Quinolinate. Quinolinate + 2 H2O + Orthophosphate <=> Iminoaspartate + Glycerone phosphate (R04292, EC 2.5.1.72). Catalysed by quinolinate synthase: BleG1_1364.
Step 3: Quinolinate => Nicotinate D-ribonucleotide. Nicotinate D-ribonucleotide + Diphosphate + CO2 <=> Quinolinate + 5-Phospho-alpha-D-ribose 1-diphosphate (R03348, EC 2.4.2.19). Catalysed by nicotinate-nucleotide pyrophosphorylase (carboxylating): BleG1_1363.
Step 4: Nicotinate D-ribonucleotide => Deamino-NAD+. ATP + Nicotinate D-ribonucleotide <=> Diphosphate + Deamino-NAD+ (R03005, EC 2.7.7.18). Catalysed by nicotinate-nucleotide adenylyltransferase: BleG1_1445.
Step 5: Deamino-NAD+ => NAD+. ATP + Deamino-NAD+ + Ammonia <=> AMP + Diphosphate + NAD+ (R00189, EC 6.3.1.5). Catalysed by NAD+ synthase: BleG1_2142.

Reaction sequence 6
Step 1: L-Valine <=> 3-Methyl-2-oxobutanoic acid. L-Valine + 2-Oxoglutarate <=> 3-Methyl-2-oxobutanoic acid + L-Glutamate (R01214, EC 2.6.1.42). Catalysed by branched-chain amino acid aminotransferase: BleG1_1683.
Step 2: 3-Methyl-2-oxobutanoic acid => 2-Dehydropantoate. 5,10-Methylenetetrahydrofolate + 3-Methyl-2-oxobutanoic acid + H2O <=> Tetrahydrofolate + 2-Dehydropantoate (R01226, EC 2.1.2.11). Catalysed by 3-methyl-2-oxobutanoate hydroxymethyltransferase: BleG1_2001.
Step 3: 2-Dehydropantoate => (R)-Pantoate. (R)-Pantoate + NADP+ <=> 2-Dehydropantoate + NADPH + H+ (R02472, EC 1.1.1.169). Catalysed by 2-dehydropantoate 2-reductase: BleG1_2351, BleG1_3336.
Step 4: New starting compound: L-Aspartate => beta-Alanine. L-Aspartate <=> beta-Alanine + CO2 (R00489, EC 4.1.1.11). Catalysed by aspartate 1-decarboxylase: BleG1_1999.
Step 5: (R)-Pantoate + beta-Alanine => Pantothenate. ATP + (R)-Pantoate + beta-Alanine <=> AMP + Diphosphate + Pantothenate (R02473, EC 6.3.2.1). Catalysed by pantoate--beta-alanine ligase: BleG1_2000.

Reaction sequence 7
Step 1: Pantothenate => D-4'-Phosphopantothenate. ATP + Pantothenate <=> ADP + D-4'-Phosphopantothenate (R03018, EC 2.7.1.33). Catalysed by type I pantothenate kinase: BleG1_2535; type III pantothenate kinase: BleG1_4094.
Step 2: D-4'-Phosphopantothenate => (R)-4'-Phosphopantothenoyl-L-cysteine. CTP + D-4'-Phosphopantothenate + L-Cysteine <=> CMP + Diphosphate + (R)-4'-Phosphopantothenoyl-L-cysteine (R04231, EC 6.3.2.5). Catalysed by phosphopantothenoylcysteine decarboxylase / phosphopantothenate---cysteine ligase: BleG1_2307.
Step 3: (R)-4'-Phosphopantothenoyl-L-cysteine => Pantetheine 4'-phosphate. (R)-4'-Phosphopantothenoyl-L-cysteine <=> Pantetheine 4'-phosphate + CO2 (R03269, EC 4.1.1.36). Catalysed by phosphopantothenoylcysteine decarboxylase / phosphopantothenate---cysteine ligase: BleG1_2307.
Step 4: Pantetheine 4'-phosphate => Dephospho-CoA. ATP + Pantetheine 4'-phosphate <=> Diphosphate + Dephospho-CoA (R03035, EC 2.7.7.3). Catalysed by pantetheine-phosphate adenylyltransferase: BleG1_2360.
Step 5: Dephospho-CoA => CoA. ATP + Dephospho-CoA <=> ADP + CoA (R00130, EC 2.7.1.24). Catalysed by dephospho-CoA kinase: BleG1_2699.

Reaction sequence 8
Step 1: GTP => (8S)-3',8-Cyclo-7,8-dihydroguanosine 5'-triphosphate. GTP + S-Adenosyl-L-methionine + Reduced acceptor <=> (8S)-3',8-Cyclo-7,8-dihydroguanosine 5'-triphosphate + 5'-Deoxyadenosine + L-Methionine + Acceptor (R09394, EC 4.1.99.22). Catalysed by GTP 3',8-cyclase: BleG1_3136.
Step 2: (8S)-3',8-Cyclo-7,8-dihydroguanosine 5'-triphosphate => Precursor Z. (8S)-3',8-Cyclo-7,8-dihydroguanosine 5'-triphosphate + H2O <=> Precursor Z + Diphosphate (R11372, EC 4.6.1.17). Catalysed by cyclic pyranopterin monophosphate synthase: BleG1_2600, BleG1_3139.
Step 3: Precursor Z => Molybdopterin. Precursor Z + 2 Thiocarboxy-[sulfur-carrier protein] <=> Molybdopterin + 2 Sulfur-carrier protein (R09395, EC 2.8.1.12). Catalysed by molybdopterin synthase catalytic subunit: BleG1_3133.
Step 4: Molybdopterin => Adenylated molybdopterin. ATP + Molybdopterin <=> Diphosphate + Adenylated molybdopterin (R09726, EC 2.7.7.75). Catalysed by molybdopterin adenylyltransferase: BleG1_3137.
Step 5: Adenylated molybdopterin => Molybdoenzyme molybdenum cofactor. Adenylated molybdopterin + Molybdate <=> Molybdoenzyme molybdenum cofactor + AMP + H2O (R09735, EC 2.10.1.1). Catalysed by molybdopterin molybdotransferase: BleG1_3135.

Reaction sequence 9
Step 1: IMP => N6-(1,2-Dicarboxyethyl)-AMP. GTP + IMP + L-Aspartate <=> GDP + Orthophosphate + N6-(1,2-Dicarboxyethyl)-AMP (R01135, EC 6.3.4.4). Catalysed by adenylosuccinate synthase: BleG1_3974.
Step 2: N6-(1,2-Dicarboxyethyl)-AMP => AMP. N6-(1,2-Dicarboxyethyl)-AMP <=> Fumarate + AMP (R01083, EC 4.3.2.2). Catalysed by adenylosuccinate lyase: BleG1_0996.
Step 3: AMP => ADP. ATP + AMP <=> 2 ADP (R00127, EC 2.7.4.3). Catalysed by adenylate kinase: BleG1_0055.
Step 4: ADP => ATP. ATP + NDP <=> ADP + Nucleoside triphosphate (R00331, EC 2.7.4.6). Catalysed by nucleoside-diphosphate kinase: BleG1_2031.

Reaction sequence 10
Step 1: Octanoyl-[acp] => [Glycine cleavage system H]-N6-octanoyl-L-lysine. Octanoyl-[acp] + Glycine cleavage system H <=> [Glycine cleavage system H]-N6-octanoyl-L-lysine + Acyl-carrier protein (R12428, EC 2.3.1.181). Catalysed by lipoyl(octanoyl) transferase: BleG1_2470.
Step 2: [Glycine cleavage system H]-N6-octanoyl-L-lysine => Dihydrolipoylprotein. [Glycine cleavage system H]-N6-octanoyl-L-lysine + [Fe-S] cluster scaffold protein carrying a [4Fe-4S]2+ cluster + 2 S-Adenosyl-L-methionine + 2 Reduced [2Fe-2S] ferredoxin + 8 H+ <=> Dihydrolipoylprotein + [Fe-S] cluster scaffold protein + 2 Hydrogen sulfide + 4 Fe2+ + 2 L-Methionine + 2 5'-Deoxyadenosine + 2 Oxidized [2Fe-2S] ferredoxin (R12424, EC 2.8.1.8). Catalysed by lipoyl synthase: BleG1_2949.
Step 3: Dihydrolipoylprotein => Enzyme N6-(dihydrolipoyl)lysine. Dihydrolipoylprotein + Lipoyl-carrier protein E2 <=> Glycine cleavage system H + Enzyme N6-(dihydrolipoyl)lysine (R12432, EC 2.3.1.204). Catalysed by lipoyl-[GcvH]:protein N-lipoyltransferase: BleG1_3769.

Reaction sequence 11 (genes listed for only part of it)
Step 1: L-Glutamate => L-Glutamyl-tRNA(Glu). tRNA(Glu) + L-Glutamate + ATP <=> L-Glutamyl-tRNA(Glu) + Diphosphate + AMP (R05578, EC 6.1.1.24). Catalysed by nondiscriminating glutamyl-tRNA synthetase: BleG1_0012.
Step 2: L-Glutamyl-tRNA(Glu) => (S)-4-Amino-5-oxopentanoate. Reaction R04109 (BleG1_2622), as in step 1 of reaction sequence 2.
Step 3: (S)-4-Amino-5-oxopentanoate => 5-Aminolevulinate. Reaction R02272 (BleG1_1212, BleG1_2618), as in step 2 of reaction sequence 2.
Step 4: 5-Aminolevulinate => Porphobilinogen. Reaction R00036 (BleG1_2619), as in step 3 of reaction sequence 2.
Step 5: Porphobilinogen => Hydroxymethylbilane. Reaction R00084 (BleG1_2621), as in step 4 of reaction sequence 2.
Step 6: Hydroxymethylbilane => Uroporphyrinogen III. Reaction R03165 (BleG1_1424, BleG1_2620, BleG1_0796), as in step 5 of reaction sequence 2.
Step 7: Uroporphyrinogen III => Coproporphyrinogen III. Reaction R03197 (BleG1_1353), as in step 6 of reaction sequence 2.
Step 8: Coproporphyrinogen III => Protoporphyrinogen IX. Reaction R03220 or R06895. No gene is listed for this step.
Step 9: Protoporphyrinogen IX => Protoporphyrin. Protoporphyrinogen IX + 3 Oxygen <=> Protoporphyrin + 3 Hydrogen peroxide (R03222, EC 1.3.3.4). Catalysed by protoporphyrinogen/coproporphyrinogen III oxidase: BleG1_1355.
Step 10: Protoporphyrin => Heme. Protoporphyrin + Fe2+ <=> Heme + 2 H+ (R00310, EC 4.98.1.1). Catalysed by protoporphyrin/coproporphyrin ferrochelatase: BleG1_1354.

Reaction sequence 12 (genes listed for only part of it)
Step 1: Malonyl-[acyl-carrier protein] => Malonyl-[acp] methyl ester. Reaction R09543. No gene is listed for this step.
Step 2: Malonyl-[acp] methyl ester => 3-Ketoglutaryl-[acp] methyl ester. Malonyl-[acp] methyl ester + Malonyl-[acyl-carrier protein] <=> 3-Ketoglutaryl-[acp] methyl ester + CO2 + Acyl-carrier protein (R10115, EC 2.3.1.179). Catalysed by 3-oxoacyl-[acyl-carrier-protein] synthase II: BleG1_2540.
Step 3: 3-Ketoglutaryl-[acp] methyl ester => 3-Hydroxyglutaryl-[acp] methyl ester. 3-Ketoglutaryl-[acp] methyl ester + NADPH + H+ <=> 3-Hydroxyglutaryl-[acp] methyl ester + NADP+ (R10116, EC 1.1.1.100). Catalysed by 3-oxoacyl-[acyl-carrier protein] reductase: BleG1_0300, BleG1_0701, BleG1_1069, BleG1_1904, BleG1_2194, BleG1_2289, BleG1_2727, BleG1_3200.
Step 4: 3-Hydroxyglutaryl-[acp] methyl ester => Enoylglutaryl-[acp] methyl ester. 3-Hydroxyglutaryl-[acp] methyl ester <=> Enoylglutaryl-[acp] methyl ester + H2O (R10117, EC 4.2.1.59). Catalysed by 3-hydroxyacyl-[acyl-carrier-protein] dehydratase: BleG1_3694.
Step 5: Enoylglutaryl-[acp] methyl ester => Glutaryl-[acp] methyl ester. Enoylglutaryl-[acp] methyl ester + NADPH + H+ <=> Glutaryl-[acp] methyl ester + NADP+ (R10118, EC 1.3.1.10). Catalysed by enoyl-[acyl-carrier protein] reductase I: BleG1_2511.
Step 6: Glutaryl-[acp] methyl ester => 3-Ketopimeloyl-[acp] methyl ester. Glutaryl-[acp] methyl ester + Malonyl-[acyl-carrier protein] <=> 3-Ketopimeloyl-[acp] methyl ester + CO2 + Acyl-carrier protein (R10119, EC 2.3.1.179). Catalysed by 3-oxoacyl-[acyl-carrier-protein] synthase II: BleG1_2540.
Step 7: 3-Ketopimeloyl-[acp] methyl ester => 3-Hydroxypimeloyl-[acp] methyl ester. 3-Ketopimeloyl-[acp] methyl ester + NADPH + H+ <=> 3-Hydroxypimeloyl-[acp] methyl ester + NADP+ (R10120, EC 1.1.1.100). Catalysed by 3-oxoacyl-[acyl-carrier protein] reductase: BleG1_0300, BleG1_0701, BleG1_1069, BleG1_1904, BleG1_2194, BleG1_2289, BleG1_2727, BleG1_3200.
Step 8: 3-Hydroxypimeloyl-[acp] methyl ester => Enoylpimeloyl-[acp] methyl ester. 3-Hydroxypimeloyl-[acp] methyl ester <=> Enoylpimeloyl-[acp] methyl ester + H2O (R10121, EC 4.2.1.59). Catalysed by 3-hydroxyacyl-[acyl-carrier-protein] dehydratase: BleG1_3694.
Step 9: Enoylpimeloyl-[acp] methyl ester => Pimeloyl-[acyl-carrier protein] methyl ester. Enoylpimeloyl-[acp] methyl ester + NADPH + H+ <=> Pimeloyl-[acyl-carrier protein] methyl ester + NADP+ (R10122, EC 1.3.1.10). Catalysed by enoyl-[acyl-carrier protein] reductase I: BleG1_2511.
Step 10: Pimeloyl-[acyl-carrier protein] methyl ester => Pimeloyl-[acyl-carrier protein]. Reaction R09725. No gene is listed for this step.

Reaction sequence 13
Step 1: L-Glutamyl-tRNA(Glu) => (S)-4-Amino-5-oxopentanoate. Reaction R04109 (BleG1_2622), as in step 1 of reaction sequence 2.

Name of this pathway: Biosynthesis of cofactors - Shouchella lehensis
KEGG pathway ble01240
Class: Pathway map
